One subsystem of 1408452.3 (emmamglass/ProbioticsAndWomensHealth), a genome-scale metabolic model of Mycobacterium genavense ATCC 51234: 5 reactions and 18 genes.
The model file names no subsystems; reactions are grouped by the subsystem or pathway that their identifiers have in BiGG, VMH, KEGG or MetaCyc, so a group may be only a fragment of its pathway.
Identifiers like tvo:TVG1348694 are KEGG genes, often of other species, which seem to stand in for this genome's matching genes.

reaction | equation | compartment | EC | gene rule | PMID
Alcohol:Nad+ Oxidoreductase | (2-Naphthyl)methanol + NAD <-> 2-Naphthaldehyde + NADH + H+ | cytosol | 1.1.1.1 | tvo:TVG1348694 or scu:SCE1572_42825 or mfj:MFLOJ_58300 or mgo:AFA91_11390 or bmd:BMD_3612 or nfa:NFA_35620 or rpb:RPB_1148 or nox:C5F49_08090 or rle:pRL120042 or mfj:MFLOJ_41770 or gom:D7316_00146 or mdx:BTO20_12475 or toy:FO059_07865 or mfj:MFLOJ_06010 or msm:MSMEG_6616 or bti:BTG_02115 | -
1-Hydroxymethylnaphthalene:Nad+ Oxidoreductase | 1-Naphthalenemethanol + NAD <-> 1-Naphthaldehyde + NADH + H+ | cytosol | 1.1.1.1 | tvo:TVG1348694 or scu:SCE1572_42825 or mfj:MFLOJ_58300 or mgo:AFA91_11390 or bmd:BMD_3612 or nfa:NFA_35620 or rpb:RPB_1148 or nox:C5F49_08090 or rle:pRL120042 or mfj:MFLOJ_41770 or gom:D7316_00146 or mdx:BTO20_12475 or toy:FO059_07865 or mfj:MFLOJ_06010 or msm:MSMEG_6616 or bti:BTG_02115 | -
Salicylate,Nadh:Oxygen Oxidoreductase (1-Hydroxylating,Decarboxylating) | m-Cresotic acid + NADH + O2 + 2 H+ -> 4-Methylcatechol + H2O + NAD + CO2 | cytosol | 1.14.13.1 | pud:G9Q38_11115 or bcv:Bcav_2779 | -
Salicylate,Nadh:Oxygen Oxidoreductase (1-Hydroxylating,Decarboxylating) | 3-Methylsalicylate + NADH + O2 + 2 H+ -> 3-Methylcatechol + H2O + NAD + CO2 | cytosol | 1.14.13.1 | pud:G9Q38_11115 or bcv:Bcav_2779 | -
Salicylate,Nadh:Oxygen Oxidoreductase (1-Hydroxylating,Decarboxylating) | 4-Hydroxymethylsalicylate + NADH + O2 + 2 H+ -> 4-Hydroxymethylcatechol + H2O + NAD + CO2 | cytosol | 1.14.13.1 | pud:G9Q38_11115 or bcv:Bcav_2779 | -

Subsystem: Naphthalene degradation